Cardiolipin Biosynthesis CL(i-13:0/15:0/i-18:0/i-20:0) (SMP0680619)

Organism: Rattus norvegicus
Category: Metabolite Pathway / Metabolic
Propagated by homology from SMP0232900

Summary:
Cardiolipin (CL) is an important component of the inner mitochondrial membrane where it constitutes about 20% of the total lipid composition. It is essential for the optimal function of numerous enzymes that are involved in mitochondrial energy metabolism (Wikipedia). Cardiolipin biosynthesis occurs mainly in the mitochondria, but there also exists an alternative synthesis route for CDP-diacylglycerol that takes place in the endoplasmic reticulum. This second route may supplement this pathway. All membrane-localized enzymes are coloured dark green in the image. First, dihydroxyacetone phosphate (or glycerone phosphate) from glycolysis is used by the cytosolic enzyme glycerol-3-phosphate dehydrogenase [NAD(+)] to synthesize sn-glycerol 3-phosphate. Second, the mitochondrial outer membrane enzyme glycerol-3-phosphate acyltransferase esterifies an acyl-group to the sn-1 position of sn-glycerol 3-phosphate to form 1-acyl-sn-glycerol 3-phosphate (lysophosphatidic acid or LPA). Third, the enzyme 1-acyl-sn-glycerol-3-phosphate acyltransferase converts LPA into phosphatidic acid (PA or 1,2-diacyl-sn-glycerol 3-phosphate) by esterifying an acyl-group to the sn-2 position of the glycerol backbone. PA is then transferred to the inner mitochondrial membrane to continue cardiolipin synthesis. Fourth, magnesium-dependent phosphatidate cytidylyltransferase catalyzes the conversion of PA into CDP-diacylglycerol. Fifth, CDP-diacylglycerol--glycerol-3-phosphate 3-phosphatidyltransferase synthesizes phosphatidylglycerophosphate (PGP). Sixth, phosphatidylglycerophosphatase and protein-tyrosine phosphatase dephosphorylates PGP to form phosphatidylglycerol (PG). Last, cardiolipin synthase catalyzes the synthesis of cardiolipin by transferring a phosphatidyl group from a second CDP-diacylglycerol to PG. It requires a divalent metal cation cofactor.

References:
PMID 15057822, PMID 22673903, PMID 15489334, PMID 15632090